SRR9206496.asm1 (Gibbons-Lab/2021_microbiome_course_data): Butanoate metabolism
Organism: an organism or community that the file does not name
17 reactions and 15 genes.
The model file names no subsystems; reactions are grouped by the subsystem or pathway that their identifiers have in BiGG, VMH, KEGG or MetaCyc, so a group may be only a fragment of its pathway.

1. AAAN
   Acetaldehyde + Acetyl-CoA + H+ + NADH <-> S-acetoin + CoA + NAD+  (cytosol)
   Genes: k141_101_72 and k141_35_30

2. Alcohol dehydrogenase (butanol) NADP depnedent (ALCD4y), EC 1.1.1.-, 1.1.1.1, 1.1.1.188, 1.1.1.2, 1.1.1.21
   Butanol + NADP+ -> Butanal + H+ + NADPH  (cytosol)
   Genes: k141_128_214

3. Butanol synthase (BTS), EC 1.1.1.-
   Butanal + H+ + NADH <-> 1-Butanol + NAD+  (cytosol)
   Genes: k141_128_214 or k141_27_77 or k141_48_279

4. Butanol synthase (NADPH) (BTS_nadph), EC 1.1.1.-, 1.1.1.1, 1.1.1.188, 1.1.1.2, 1.1.1.21
   Butanal + H+ + NADPH -> 1-Butanol + NADP+  (cytosol)
   Genes: k141_128_214

5. 3-HYDROXYBUTYRATE-DEHYDROGENASE-RXN (BDH), EC 1.1.1.30
   (R)-3-Hydroxybutanoate + NAD+ <-> Acetoacetate + H+ + NADH  (cytosol)
   Genes: k141_69_19

6. R R  butanediol dehydrogenase (BTDD_RR), EC 1.1.1.4
   R R 2 3 Butanediol + NAD+ <-> R Acetoin + H+ + NADH  (cytosol)
   Genes: k141_128_190 or k141_96_82

7. Acetoin dehydrogenase (ACTD), EC 1.1.1.303
   R Acetoin + NAD+ -> Diacetyl + H+ + NADH  (cytosol)
   Genes: k141_69_19

8. ACTD_1
   Diacetyl + NADH + H+ -> R Acetoin + NAD+  (cytosol)
   Genes: k141_128_218

9. Acetoin dehydrogenase (ACTDa)
   R Acetoin + NADP+ -> Diacetyl + H+ + NADPH  (cytosol)
   Genes: k141_69_19

10. SAOR
   Diacetyl + NADH + H+ -> S-acetoin + NAD+  (cytosol)
   Genes: k141_128_218

11. Butyrate kinase (BUTKr), EC 2.7.2.7
   ATP + Butyrate (n-C4:0) <-> ADP + Butanoyl phosphate  (cytosol)
   Genes: k141_37_39

12. Phosphate butyryltransferase (PBUTT), EC 2.3.1.19
   Butanoyl-CoA + Phosphate <-> Butanoyl phosphate + CoA  (cytosol)
   Genes: k141_37_38 or k141_96_11

13. HCO3 equilibration reaction (HCO3E), EC 4.2.1.1
   CO2 + H2O <-> H+ + Bicarbonate  (cytosol)
   Genes: k141_101_67 or k141_138_22 (can also be spontaneous)

14. T2ECR
   Crotonoyl-CoA + H+ + NADPH -> Butanoyl-CoA + NADP+  (cytosol)
   Genes: k141_41_56

15. BNOCA
   Butanoyl-CoA + H+ + NADPH -> Butanal + CoA + NADP+  (cytosol)
   Genes: k141_128_214

16. Butyryl-coA reductase (NADH) (BTCOARx), EC 1.2.1.10, 1.2.1.57, 1.2.1.87
   Butanoyl-CoA + H+ + NADH -> Butanal + CoA + NAD+  (cytosol)
   Genes: k141_128_214

17. VACOAI_2
   4 H+ + Vinylacetyl-CoA <-> Crotonyl-CoA  (cytosol)